Reduced_model_CF_ZeLa_P4_Bio146 (LewisLabUCSD/iCHO3K): HISTIDINE METABOLISM
Organism: an organism or community that the file does not name
4 reactions and 14 genes.

1. histidine decarboxylase, EC 4.1.1.22, 4.1.1.28
   proton + l-histidine → co2 + histamine extracellular  (cytosol)
   Genes: Ddc or Hdc

2. S-Adenosyl-L-methionine:histamine N-tele-methyltransferase, EC 2.1.1.8
   s-adenosyl-l-methionine + histamine extracellular → proton + s-adenosyl-l-homocysteine + n-methylhistamine  (cytosol)
   Genes: LOC100759779 or LOC100761300

3. N-Methylhistamine:oxygen oxidoreductase (deaminating)
   h2o + o2 + n-methylhistamine → ammonium + hydrogen peroxide + 3-methylimidazole acetaldehyde  (cytosol)
   Genes: LOC100771382 or Aoc3 or Aoc2 or LOC100763954

4. 3-Methylimidazole acetaldehyde:NAD+ oxidoreductase
   h2o + nicotinamide adenine dinucleotide + 3-methylimidazole acetaldehyde → 2 proton + nicotinamide adenine dinucleotide - reduced + 3-methylimidazoleacetic acid  (cytosol)
   Genes: LOC100757371 or LOC100755596 or Maob or LOC100756470 or Aldh1a3 or Aldh3b2

Genes: Ddc, Hdc, LOC100757371, LOC100755596, Maob, LOC100756470, Aldh1a3, Aldh3b2, LOC100771382, Aoc3, Aoc2, LOC100763954, LOC100759779, LOC100761300